KBase model GCF_000012805.1, a genome-scale metabolic model of Nitrosococcus oceani ATCC 19707: subsystems with one or two reactions
The model file names no subsystems; reactions are grouped by the subsystem or pathway that their identifiers have in BiGG, VMH, KEGG or MetaCyc, so a group may be only a fragment of its pathway.

Cysteine Metabolism
- H2O + ATP + GTP + Sulfate <-> Phosphate + PPi + GDP + H+ + APS in the cytosol. Sulfate adenyltransferase, encoded by NOC_RS12240 and NOC_RS12245.
- H2S2O3 + O-Acetyl-L-serine + trdrd -> Acetate + H+ + Sulfite + L-Cysteine + trdox in the cytosol. O3-acetyl-L-serine:thiosulfate 2-amino-2-carboxyethyltransferase (reducing, L-cysteine-forming) (EC 2.5.1.47, 2.5.1.49), encoded by NOC_RS04360 and NOC_RS13855.

glycerol-3-phosphate to cytochrome bo oxidase electron transfer
- Glycerol-3-phosphate + Ubiquinone-8 -> Glycerone-phosphate + Ubiquinol-8 in the cytosol. sn-glycerol 3-phosphate:ubiquinone-8 oxidoreductase (EC 1.1.5.3, 1.1.99.5), encoded by NOC_RS14325.
- Glycerol-3-phosphate + 2-Demethylmenaquinone 8 -> Glycerone-phosphate + 2-Demethylmenaquinol 8 in the cytosol. anaerobic glycerol-3-phosphate dehydrogenase (EC 1.1.5.3, 1.1.99.5), encoded by NOC_RS14325.

superpathway of (Kdo)2-lipid A biosynthesis
- D-Arabinose5-phosphate <-> D-Ribulose5-phosphate in the cytosol. D-arabinose-5-phosphate aldose-ketose-isomerase (EC 5.3.1.13), encoded by NOC_RS14790.

(aminomethyl)phosphonate degradation
- H2O + PPi -> 2 Phosphate + H+ in the cytosol. diphosphate phosphohydrolase (EC 3.6.1.1), encoded by NOC_RS06170.

Taurine and hypotaurine metabolism
- ATP + Acetate <-> ADP + Acetylphosphate in the cytosol. ATP:acetate phosphotransferase (EC 2.7.2.1, 2.7.2.15), encoded by NOC_RS14420.

Transport, Vacuolar
- H2O [cytosol] -> H2O [extracellular space]. H2Ot5, no gene assigned.
- L-Glutamate [extracellular space] + H+ [extracellular space] <-> L-Glutamate [cytosol] + H+ [cytosol]. GLUt2, encoded by NOC_RS09545.

Purine and Pyrimidine Biosynthesis
- S-Dihydroorotate + Menaquinone 8 -> Orotate + Menaquinol 8 in the cytosol. dihydroorotic acid (menaquinone-8) (EC 1.3.3.1), encoded by NOC_RS02040 and NOC_RS14960.

Cyanoamino acid metabolism
- L-Glutamate + L-3-Cyanoalanine <-> H2O + gamma-Glutamyl-beta-cyanoalanine in the cytosol. (5-Glutamyl)-peptide:amino-acid 5-glutamyltransferase (EC 2.3.2.2), encoded by NOC_RS04220.

Teichoic acid biosynthesis
- Isopentenyldiphosphate + all-trans-Hexaprenyl diphosphate -> PPi + H+ + all-trans-Heptaprenyl diphosphate in the cytosol. trans-hexaprenyltranstransferase (EC 2.5.1.-, 2.5.1.30), encoded by NOC_RS16050.

superpathway of phospholipid biosynthesis I (bacteria)
- Glycerol-3-phosphate + strcoa -> CoA + 1-octadecanoyl-sn-glycerol 3-phosphate in the cytosol. acyl-CoA:sn-glycerol-3-phosphate 1-O-acyltransferase (EC 2.3.1.15), encoded by NOC_RS09005 and NOC_RS00410.

Peptidoglycan Metabolism
- ATP + NH3 + Undecaprenyl-diphospho-N-acetylmuramoyl-(N-acetylglucosamine)-L-alanyl-D-glutamyl-L-lysyl-D-alanyl-D-alanine -> ADP + Phosphate + H+ + Undecaprenyl-diphospho-N-acetylmuramoyl-(N-acetylglucosamine)-L-alanyl-D-glutaminyl-L-lysyl-D-alanyl-D-alanine in the cytosol. Undecaprenyl-diphospho-N-acetylmuramoyl-(N-acetylglucosamine)- (EC 6.3.1.2), encoded by NOC_RS14090.

Aminobenzoate degradation
- H2O + Benzamide -> NH3 + Benzoate in the cytosol. Acylamide aminohydrolase (EC 3.5.1.4), encoded by NOC_RS14720 and NOC_RS13060.

Pentose and glucuronate interconversions
- UTP + Glucose-1-phosphate <-> PPi + UDP-glucose in the cytosol. UTP:alpha-D-glucose-1-phosphate uridylyltransferase (EC 2.7.7.9), encoded by NOC_RS12195.

Galactose metabolism
- ATP + D-Tagatose 6-phosphate <-> ADP + H+ + D-Tagatose 1,6-biphosphate in the cytosol. ATP:D-tagatose-6-phosphate 1-phosphotransferase (EC 2.7.1.11, 2.7.1.144, 2.7.1.56), encoded by NOC_RS15085.
- UDP-glucose <-> UDP-galactose in the cytosol. UDPglucose 4-epimerase (EC 5.1.3.2), encoded by NOC_RS11585 and NOC_RS08175 and NOC_RS12505.

superoxide radicals degradation
- 2 H+ + 2 O2- -> O2 + H2O2 in the cytosol. Superoxide:superoxide oxidoreductase (EC 1.15.1.1), encoded by NOC_RS12955.

superpathway of chorismate metabolism
- H2O + GTP -> Formate + H+ + 7,8-Dihydroneopterin 3'-triphosphate in the cytosol. GTP 7,8-8,9-dihydrolase (EC 3.5.4.16), encoded by NOC_RS07535 or NOC_RS10930.
- 1-4-Dihydroxy-2-naphthoate + Farnesylfarnesylgeraniol -> CO2 + PPi + 2-Demethylmenaquinol 8 in the cytosol. 1,4-dihydroxy-2-naphthoate octaprenyltransferase (EC 2.5.1.74), no gene assigned.

choline-O-sulfate degradation
- H2O + Choline sulfate -> Sulfate + H+ + Choline in the cytosol. Choline sulfate sulfohydrolase (EC 3.1.6.6), encoded by NOC_RS01200.

Citric Acid Cycle
- Fumarate + Menaquinol 8 <-> Succinate + Menaquinone 8 in the cytosol. fumarate reductase (EC 1.3.99.1), encoded by NOC_RS13170 or (NOC_RS13180 and NOC_RS13175) or (NOC_RS13165 and NOC_RS13170).
- Fumarate + 2-Demethylmenaquinol 8 <-> Succinate + 2-Demethylmenaquinone 8 in the cytosol. fumarate reductase (EC 1.3.99.1), encoded by NOC_RS13170 or (NOC_RS13180 and NOC_RS13175) or (NOC_RS13165 and NOC_RS13170).

Oxidoreduction of electron transfer metabolites
- NADH [cytosol] + 4.5 H+ [cytosol] + Ubiquinone-8 [cytosol] <-> NAD [cytosol] + 3.5 H+ [extracellular space] + Ubiquinol-8 [cytosol]. NADH dehydrogenase (ubiquinone-8 & 3.5 protons) (EC 1.6.5.3), encoded by NOC_RS06085 and NOC_RS02635 and NOC_RS13580 and NOC_RS06080 and NOC_RS13585 and NOC_RS06100 and NOC_RS06070 and NOC_RS06130 and NOC_RS13610 and NOC_RS02655 and NOC_RS06075 and NOC_RS02665 and NOC_RS13625 and NOC_RS13645 and NOC_RS06830 and NOC_RS06095 and NOC_RS13630 and NOC_RS02645 and NOC_RS02640 and NOC_RS02670 and NOC_RS13640 and NOC_RS13595 and NOC_RS06970 and NOC_RS06115 and NOC_RS13590 and NOC_RS06815 and NOC_RS06105 and NOC_RS06090 and NOC_RS06125 and NOC_RS06110 and NOC_RS06810 and NOC_RS02660 and NOC_RS06820 and NOC_RS13600 and NOC_RS06120 and NOC_RS13620 and NOC_RS13635 and NOC_RS13605 and NOC_RS13615.

rubber biosynthesis
- Isopentenyldiphosphate + Farnesyldiphosphate -> PPi + H+ + trans,trans,cis-Geranylgeranyl diphosphate in the cytosol. Farnesyl diphosphate:Isopentenyl diphosphate farnesyl cistransferase (EC 2.5.1.-), encoded by NOC_RS04435.

Lipid A-core biosynthesis (E. coli K-12)
- 3 H+ + kdo2-lipid a + ADP-L-glycero-D-manno-heptose -> ADP + heptosyl-kdo2-lipidA in the cytosol. heptosyltransferase I (LPS core synthesis) (EC 2.4.-.-), no gene assigned.
- ADP-L-glycero-D-manno-heptose + heptosyl-kdo2-lipidA <-> ADP + heptosyl-heptosyl-kdo2-lipidA in the cytosol. heptosyltransferase II (LPS core synthesis) (EC 2.-.-.-), encoded by NOC_RS03180 and NOC_RS03085.

Lipids
- NADH + H+ + (2E)-Hexadecenoyl-CoA -> NAD + Palmitoyl-CoA in the cytosol. acyl-CoA dehydrogenase (hexadecanoyl-CoA), encoded by NOC_RS09365.

D-Glutamine and D-glutamate metabolism
- ATP + L-Alanine + UDP-MurNAc -> ADP + Phosphate + H+ + UDP-N-acetylmuramoyl-L-alanine in the cytosol. UDP-N-acetylmuramate:L-alanine ligase (ADP-forming) (EC 6.3.2.8), encoded by NOC_RS15155.
- ATP + D-Glutamate + UDP-N-acetylmuramoyl-L-alanine -> ADP + Phosphate + H+ + UDP-N-acetylmuramoyl-L-alanyl-D-glutamate in the cytosol. UDP-N-acetylmuramoyl-L-alanine:D-glutamate ligase(ADP-forming) (EC 6.3.2.9), encoded by NOC_RS15170.

heterolactic fermentation
- NAD + 6-Phospho-D-gluconate <-> NADH + CO2 + D-Ribulose5-phosphate in the cytosol. rxn11040 (EC 1.1.1.343, 1.1.1.44), encoded by NOC_RS11040.

ATP biosynthesis
- ADP [cytosol] + Phosphate [cytosol] + 4 H+ [extracellular space] <-> H2O [cytosol] + ATP [cytosol] + 3 H+ [cytosol]. F(1)-ATPase (EC 3.6.3.14, 7.1.2.2), encoded by NOC_RS16260 and NOC_RS16265 and NOC_RS16270 and NOC_RS16295 and NOC_RS16275 and NOC_RS16255.

adenosylcobalamin biosynthesis II (aerobic)
- S-Adenosyl-L-methionine + UroporphyrinogenIII <-> S-Adenosyl-homocysteine + H+ + Precorrin 1 in the cytosol. S-adenosyl-L-methionine:uroporphyrinogen-III C-methyltransferase (EC 2.1.1.107), encoded by NOC_RS04700.
- S-Adenosyl-L-methionine + Precorrin 1 <-> S-Adenosyl-homocysteine + Precorrin 2 in the cytosol. S-adenosyl-L-methionine:precorrin-1 C-methyltransferase (EC 2.1.1.107), encoded by NOC_RS04700.

Butanoate metabolism
- ATP + CoA + Acetoacetate -> PPi + AMP + H+ + Acetoacetyl-CoA in the cytosol. Acetoacetate:CoA ligase (AMP-forming) (EC 6.2.1.16), encoded by NOC_RS10970 or (NOC_RS04500 and NOC_RS10510).

Tyrosine metabolism
- H+ + L-Tyrosine -> CO2 + Tyramine in the cytosol. L-tyrosine carboxy-lyase (tyramine-forming) (EC 4.1.1.25, 4.1.1.28), encoded by NOC_RS15800.

superpathway of methylglyoxal degradation
- D-Lactate + Ubiquinone-8 -> Pyruvate + Ubiquinol-8 in the cytosol. D-lactate dehydrogenase (EC 1.1.-.-, 1.1.2.4, 1.1.5.-), encoded by NOC_RS01985.

ophiobolin F biosynthesis
- Isopentenyldiphosphate + Geranylgeranyl diphosphate -> PPi + H+ + pendp in the cytosol. geranylgeranyl-diphosphate:isopentenyl-diphosphate transtransferase (EC 2.5.1.81), encoded by NOC_RS16050.

enterobacterial common antigen biosynthesis
- UDP-N-acetylglucosamine + Undecaprenylphosphate <-> UMP + Undecaprenyl diphospho N-acetyl-glucosamine in the cytosol. UDP-N-acetyl-D-glucosamine:undecaprenyl-phosphate N-acetyl-D-glucosamine phosphotransferase (EC 2.7.8.33), encoded by NOC_RS13195.

aerobic respiration I (cytochrome c)
- Succinate + Ubiquinone-8 <-> Fumarate + Ubiquinol-8 in the cytosol. fumarate reductase complex (i.e. FRD, involved in anaerobic respiration, repressed in aerobic respiration) (EC 1.3.5.1, 1.3.99.1), encoded by NOC_RS13170 or (NOC_RS13180 and NOC_RS13175) or (NOC_RS13165 and NOC_RS13170).

Quinone Biosynthesis
- Isopentenyldiphosphate + pendp -> PPi + H+ + all-trans-Hexaprenyl diphosphate in the cytosol. PPTT (EC 2.5.1.-, 2.5.1.33), encoded by NOC_RS16050.

Glycerolipid metabolism
- ATP + Glycerol <-> ADP + H+ + Glycerol-3-phosphate in the cytosol. ATP:glycerol 3-phosphotransferase (EC 2.7.1.30), encoded by NOC_RS14320.
- H2O + NAD + D-Glyceraldehyde -> NADH + 2 H+ + Glycerate in the cytosol. D-Glyceraldehyde:NAD+ oxidoreductase (EC 1.2.1.3), encoded by NOC_RS15430 and NOC_RS03755 and NOC_RS13860.

pyruvate fermentation to hexanol (engineered)
- NADH + H+ + (2E)-Hexenoyl-CoA -> NAD + Hexanoyl-CoA in the cytosol. trans-2-hexenoyl-CoA  reductase (NAD+) (EC 1.3.1.44), encoded by NOC_RS09365.

Phosphonate and phosphinate metabolism
- Pyruvate + Ciliatine <-> L-Alanine + Phosphonoacetaldehyde in the cytosol. (2-Aminoethyl)phosphonate:pyruvate aminotransferase (EC 2.6.1.37), encoded by NOC_RS07160.

long-chain fatty acid activation
- ATP + CoA + ocdca -> PPi + AMP + H+ + strcoa in the cytosol. acyl-coenzyme A ligase (EC 6.2.1.3), encoded by NOC_RS04500 and NOC_RS10510.
- ATP + CoA + Myristic acid -> PPi + AMP + H+ + Myristoyl-CoA in the cytosol. acyl-coenzyme A ligase (EC 6.2.1.3), encoded by NOC_RS04500 and NOC_RS10510.

Synthesis and degradation of ketone bodies
- HMG-CoA <-> Acetyl-CoA + Acetoacetate in the cytosol. (S)-3-hydroxy-3-methylglutaryl-CoA acetoacetate-lyase (acetyl-CoA-forming) (EC 4.1.3.4), encoded by NOC_RS10155.

Valine, leucine, and isoleucine metabolism
- NAD + 3-Hydroxyisobutyrate <-> NADH + H+ + 3-Oxo-2-methylpropanoate in the cytosol. 3-Hydroxy-2-methylpropanoate:NAD+ oxidoreductase (EC 1.1.1.31), encoded by NOC_RS04505 and NOC_RS09355.
- NAD + 2-Isopropylmalate -> NADH + CO2 + 4MOP in the cytosol. 3-isopropylmalate dehydrogenase, no gene assigned.

Carbon fixation pathways in prokaryotes
- Fumarate + FADH2 -> FAD + Succinate + H+ in the cytosol. Succinate:(acceptor) oxidoreductase (EC 1.3.99.1), encoded by NOC_RS13180 or NOC_RS13175 or (NOC_RS13165 and NOC_RS13170).

superpathway of cytosolic glycolysis (plants), pyruvate dehydrogenase and TCA cycle
- NAD + CoA + 2-Oxoglutarate <-> NADH + CO2 + Succinyl-CoA in the cytosol. 2-Oxoglutarate dehydrogenase complex (EC 1.2.1.M9, 1.2.4.2, 1.8.1.4), encoded by NOC_RS00755 or NOC_RS00765 or NOC_RS00760.

Channel-type facilitator
- H+ [extracellular space] + K+ [cytosol] <-> H+ [cytosol] + K+ [extracellular space]. potassium transport out via proton antiport (EC 2.A.37.-.-), encoded by (NOC_RS01440 and NOC_RS08835) or (NOC_RS15985 and NOC_RS08840).

Styrene degradation
- H2O + Acrylamide -> NH3 + Acrylate in the cytosol. AMID5 (EC 3.5.1.4), encoded by NOC_RS14720 and NOC_RS13060.

trehalose biosynthesis I
- UDP-glucose + D-glucose-6-phosphate <-> UDP + Trehalose 6-phosphate in the cytosol. UDPglucose:D-glucose-6-phosphate 1-alpha-D-glucosyltransferase (EC 2.4.1.15), encoded by NOC_RS14430.

Nucleotide Metabolism
- AMP + Triphosphate <-> ADP + PPi in the cytosol. adenylate kinase (Inorganic triphosphate), encoded by NOC_RS15090.

superpathway of histidine, purine, and pyrimidine biosynthesis
- S-Dihydroorotate + Ubiquinone-8 -> Orotate + Ubiquinol-8 in the cytosol. (S)-dihydroorotate:quinone oxidoreductase (EC 1.3.3.1, 1.3.5.2), encoded by NOC_RS02040 and NOC_RS14960.

Transport, Outer Membrane Porin
- K+ [extracellular space] <-> K+ [cytosol]. Potassium uptake (EC 1.A.1.-.-), encoded by NOC_RS03315 and NOC_RS11505.

Respiration
- NADP + H+ + Reducedferredoxin <-> NADPH + Oxidizedferredoxin in the cytosol. Ferredoxin:NADP+ oxidoreductase (EC 1.18.1.2), encoded by NOC_RS04560.

sedoheptulose bisphosphate bypass
- ATP + Sedoheptulose7-phosphate <-> ADP + H+ + Sedoheptulose 1,7-bisphosphate in the cytosol. ATP:Sedoheptulose 7-phosphate 1-phosphotransferase (EC 2.7.1.11), encoded by NOC_RS15085.

pentose phosphate pathway (oxidative branch) I
- NADP + D-glucose-6-phosphate <-> NADPH + H+ + 6-phospho-D-glucono-1-5-lactone in the cytosol. D-glucose-6-phosphate:NADP+ 1-oxidoreductase (EC 1.1.1.363, 1.1.1.49), encoded by NOC_RS11045 and NOC_RS04235.

Fatty acid activation
- ATP + CoA + octadecenoate -> PPi + AMP + Octadecenoyl-CoA in the cytosol. fatty-acid--CoA ligase (octadecenoate), encoded by NOC_RS04500 and NOC_RS10510.

L-lysine biosynthesis I
- Pyruvate + L-Aspartate4-semialdehyde -> 2 H2O + H+ + Dihydrodipicolinate in the cytosol. L-Aspartate-4-semialdehyde hydro-lyase (adding pyruvate and cyclizing) (EC 4.2.1.52), no gene assigned.

Threonine and Lysine Metabolism
- NADPH + NH3 + 2 H+ + tetrahydrodipicolinate -> NADP + meso-2,6-Diaminopimelate in the cytosol. diaminopimelate dehydrogenase, no gene assigned.

Fatty acid synthesis
- 15 NADPH + Acetyl-CoA + 22 H+ + 8 Malonyl-CoA -> 7 H2O + 15 NADP + 9 CoA + 8 CO2 + octadecenoate in the cytosol. b-ketoacyl synthetase (n-C18:1), no gene assigned.